Chloroalkane and chloroalkene degradation in Haemophilus influenzae CGSHiCZ412602
Subsystem of 1295140.4 (emmamglass/PATHGENN), a genome-scale metabolic model of Haemophilus influenzae CGSHiCZ412602. It holds 4 reactions and 2 genes.
The model file names no subsystems; reactions are grouped by the subsystem or pathway that their identifiers have in BiGG, VMH, KEGG or MetaCyc, so a group may be only a fragment of its pathway.
The model names genes by KEGG entries, such as dia:Dtpsy_1592. These are probably homologs, not this organism's own genes.

- cis-1,3-Dichloropropene + H2O <-> H+ + Cl- + cis-3-Chloro-2-propene-1-ol in the cytosol. cis-1,3-Dichloropropene chlorohydrolase (EC 3.8.1.5), encoded by dia:Dtpsy_1592.
- Dutch liquid + H2O <-> 2-Chloroethanol + H+ + Cl- in the cytosol. 1,2-Dichloroethane halidohydrolase (EC 3.8.1.5), encoded by dia:Dtpsy_1592.
- trans-1,3-Dichloropropene + H2O <-> trans-3-Chloro-2-propene-1-ol + H+ + Cl- in the cytosol. trans-1,3-Dichloropropene chlorohydrolase (EC 3.8.1.5), encoded by dia:Dtpsy_1592.
- cis-3-Chloro-2-propene-1-ol + NAD <-> cis-3-Chloroallyl aldehyde + NADH + H+ in the cytosol. cis-3-Chloro-2-propene-1-ol:NAD+ oxidoreductase (EC 1.1.1.1), encoded by hia:H733_0069.

Genes: hia:H733_0069, dia:Dtpsy_1592